One subsystem of SRR9275158.asm1 (Gibbons-Lab/2021_microbiome_course_data), a genome-scale metabolic model of an organism or community that the file does not name: 12 reactions and 9 genes.
The model file names no subsystems; reactions are grouped by the subsystem or pathway that their identifiers have in BiGG, VMH, KEGG or MetaCyc, so a group may be only a fragment of its pathway.

1. Agmatine deaminase, EC 3.5.3.12
   Agmatine + H2O => N-Carbamoylputrescine + Ammonium  (cytosol)
   Genes: k141_21_20
   Rhea 18037, 18038; KEGG R01416; MetaNetX MNXR95529

2. N-carbamoylputrescine amidohydrolase
   N-Carbamoylputrescine + 2 H2O + H+ => Bicarbonate + Ammonium + Putrescine  (cytosol)
   Genes: k141_21_19
   MetaNetX MNXR96483

3. Allantoinase, EC 3.5.2.5
   Allantoin + H2O => Allantoate + H+  (cytosol)
   Genes: k141_176_12
   Rhea 30819, 30820; MetaNetX MNXR95769

4. Glycine cleavage system, cytosol, EC 1.4.4.2, 1.8.1.4, 2.1.2.10
   CO2 + 5,10-Methylenetetrahydrofolate + NADH + Ammonium => Glycine + NAD+ + 5,6,7,8-Tetrahydrofolate  (cytosol)
   Genes: k141_69_11
   Rhea 27758, 27759; KEGG R01221; MetaNetX MNXR100330

5. NADH:flavorubredoxin oxidoreductase, EC 1.7.1.14
   H+ + NADH + 2 Nitric oxide => H2O + Nitrous oxide + NAD+  (cytosol)
   Genes: k141_13_5
   Rhea 29607, 29608; KEGG R02492; MetaNetX MNXR101954

6. Nitrous oxide reductase (nadh), EC 1.7.99.6
   H+ + Nitrous oxide + NADH => H2O + Nitrogen + NAD+  (cytosol)
   Genes: k141_162_103
   MetaNetX MNXR101796

7. Nitrite Reductase (NADPH), EC 1.7.1.4
   5 H+ + 3 NADPH + Nitrite => 2 H2O + 3 NADP+ + Ammonium  (cytosol)
   Genes: k141_126_74
   Rhea 24632, 24633; KEGG R00789; MetaNetX MNXR102063

8. Nitrite reductase (NADH)
   4 H+ + 3 NADH + Nitrite => H2O + 3 NAD+ + Ammonium hydroxide  (cytosol)
   Genes: k141_126_74
   MetaNetX MNXR102068

9. Nitrite reductase (NADPH), EC 1.7.1.4
   4 H+ + 3 NADPH + Nitrite => H2O + 3 NADP+ + Ammonium hydroxide  (cytosol)
   Genes: k141_126_74
   MetaNetX MNXR102069

10. Ureidoglycolate hydrolase, EC 3.5.1.116, 3.5.3.19
   H2O + 2 H+ + (-)-Ureidoglycolate => CO2 + Glyoxylate + 2 Ammonium  (cytosol)
   Rhea 19809, 19810; KEGG R00469; MetaNetX MNXR105091

11. Glutamate dehydrogenase (NAD), EC 1.4.1.2, 1.4.1.3, 1.4.1.4
   L-Glutamate + H2O + NAD+ <=> 2-Oxoglutarate + 2 H+ + NADH + Ammonia  (cytosol)
   Genes: k141_137_101
   Rhea 15133, 15134; KEGG R00243; MetaNetX MNXR100085

12. L-glutamate ferredoxin oxidoreductase, EC 1.4.7.1
   2-Oxoglutarate + 2 Reduced ferredoxin + L-Glutamine + 2 H+ => 2 Oxidized ferredoxin + 2 L-Glutamate  (cytosol)
   Genes: k141_29_12
   KEGG R00021; MetaNetX MNXR100245

Subsystem: Nitrogen metabolism